filtered-Reactions.tbl (DriesClose/Validation-PaRMMoSaHN): drosopterin and aurodrosopterin biosynthesis
Organism: an organism or community that the file does not name
5 reactions and 1 gene.

reaction | equation | compartment | EC | gene rule | PMID
GTP 7,8-8,9-dihydrolase | H2O + GTP → 2 H+ + Formate + 7,8-Dihydroneopterin 3'-triphosphate | cytosol | 3.5.4.16 | MAHDIM_06575 | -
formamidopyrimidine nucleoside triphosphate amidohydrolase | H2O + Formamidopyrimidine nucleoside triphosphate ⇌ H+ + Formate + 2,5-Diaminopyrimidine nucleoside triphosphate | cytosol | 3.5.4.16 | MAHDIM_06575 | -
2,5-Diaminopyrimidine nucleoside triphosphate mutase | 2,5-Diaminopyrimidine nucleoside triphosphate ⇌ 2,5-Diamino-6-(5'-triphosphoryl-3',4'-trihydroxy-2'-oxopentyl)- amino-4-oxopyrimidine | cytosol | 3.5.4.16 | MAHDIM_06575 | -
2-Amino-4-hydroxy-6-(erythro-1,2,3-trihydroxypropyl) dihydropteridine triphosphate hydrolase | 2,5-Diamino-6-(5'-triphosphoryl-3',4'-trihydroxy-2'-oxopentyl)- amino-4-oxopyrimidine → H2O + 7,8-Dihydroneopterin 3'-triphosphate | cytosol | 3.5.4.16 | MAHDIM_06575 | -
GTP 8,9-hydrolase | H2O + GTP → H+ + Formamidopyrimidine nucleoside triphosphate | cytosol | 3.5.4.16 | MAHDIM_06575 | -